Tetrahydrobiopterin metabolism in Moraxella catarrhalis BC7
Subsystem of AGORA2 Moraxella catarrhalis BC7, a genome-scale metabolic model of Moraxella catarrhalis BC7, version 2.01. It holds 4 reactions and 4 genes.
Reactions are grouped by the subsystem they have in other AGORA2 strains.

1. GTP Cyclohydrolase I, EC 3.5.4.16
   GTP + H2O → 7,8-dihydroneopterin 3-triphosphate(4-) + Formate + H+  (cytoplasm)
   Genes: 857575.3.900_1.peg

2. Tetrahydrobiopterin-4A-Carbinolamine Dehydratase
   4a-hydroxytetrahydrobiopterin → 6,7-dihydrobiopterin + H2O  (cytoplasm)
   Genes: E9S_RS07980 or DQN50_RS07825

3. 6, 7-Dihydropteridine Reductase, EC 1.5.1.34
   6,7-dihydrobiopterin + H+ + NADH → NAD+ + 5,6,7,8-tetrahydrobiopterin  (cytoplasm)
   Genes: E9S_RS02220

4. NADPH:6, 7-Dihydropteridine Oxidoreductase Ec:1.5.1.34
   6,7-dihydrobiopterin + H+ + NADPH → NADP+ + 5,6,7,8-tetrahydrobiopterin  (cytoplasm)
   Genes: E9S_RS02220

Genes: E9S_RS02220, 857575.3.900_1.peg, E9S_RS07980, DQN50_RS07825